Gut microbiome atlas model msp_0153: Metabolism of xenobiotics by cytochrome P450
Organism: Erysipelatoclostridium ramosum (metagenomic species pangenome msp_0153)
20 reactions.
The model file names no subsystems; reactions are grouped by the subsystem or pathway that their identifiers have in BiGG, VMH, KEGG or MetaCyc, so a group may be only a fragment of its pathway.

1. 1,2-Dihydronaphthalene-1,2-diol dehydrogenase, EC 1.3.1.20
   NADP + 1,2-Dihydronaphthalene-1,2-diol -> NADPH + H+ + 1,2-Naphthalenediol  (cytosol)

2. 2,2-Dichloroacetaldehyde:glutathione R-transferase, EC 2.5.1.18
   S-(2,2-Dichloro-1-hydroxy)ethyl glutathione -> GSH + 2,2-Dichloroacetaldehyde  (cytosol)

3. RX:glutathione R-transferase, EC 2.5.1.18
   GSH + (1R,2S)-Naphthalene epoxide -> (1R)-Hydroxy-(2R)-glutathionyl-1,2-dihydronaphthalene  (cytosol)

4. RX:glutathione R-transferase, EC 2.5.1.18
   GSH + (1S,2R)-Naphthalene epoxide -> (1R)-Glutathionyl-(2R)-hydroxy-1,2-dihydronaphthalene  (cytosol)

5. RX:glutathione R-transferase, EC 2.5.1.18
   GSH + (1S,2R)-Naphthalene epoxide -> (1S)-Hydroxy-(2S)-glutathionyl-1,2-dihydronaphthalene  (cytosol)

6. 1-Nitronaphthalene-7,8-oxide:glutathione R-transferase, EC 2.5.1.18
   GSH + 1-Nitronaphthalene-7,8-oxide -> 1-Nitro-7-hydroxy-8-glutathionyl-7,8-dihydronaphthalene  (cytosol)

7. 1-Nitronaphthalene-7,8-oxide:glutathione R-transferase, EC 2.5.1.18
   GSH + 1-Nitronaphthalene-7,8-oxide -> 1-Nitro-7-glutathionyl-8-hydroxy-7,8-dihydronaphthalene  (cytosol)

8. 1-Nitronaphthalene-5,6-oxide:glutathione R-transferase, EC 2.5.1.18
   GSH + 1-Nitronaphthalene-5,6-oxide -> 1-Nitro-5-hydroxy-6-glutathionyl-5,6-dihydronaphthalene  (cytosol)

9. 1-Nitronaphthalene-5,6-oxide:glutathione R-transferase, EC 2.5.1.18
   GSH + 1-Nitronaphthalene-5,6-oxide -> 1-Nitro-5-glutathionyl-6-hydroxy-5,6-dihydronaphthalene  (cytosol)

10. Bromobenzene-3,4-oxide:glutathione R-transferase, EC 2.5.1.18
   GSH + Bromobenzene-3,4-oxide <-> 3,4-Dihydro-3-hydroxy-4-S-glutathionyl bromobenzene  (cytosol)

11. Bromobenzene-2,3-oxide:glutathione R-transferase, EC 2.5.1.18
   GSH + Bromobenzene-2,3-oxide <-> 2,3-Dihydro-2-S-glutathionyl-3-hydroxy bromobenzene  (cytosol)

12. Benzo[a]pyrene-4,5-oxide:glutathione R-transferase, EC 2.5.1.18
   GSH + Benzo[a]pyrene-4,5-oxide -> 4,5-Dihydro-4-hydroxy-5-S-glutathionyl-benzo[a]pyrene  (cytosol)

13. Benzo[a]pyrene-7,8-diol:glutathione R-transferase, EC 2.5.1.18
   GSH + Benzo[a]pyrene-7,8-diol <-> H2O + 7,8-Dihydro-7-hydroxy-8-S-glutathionyl-benzo[a]pyrene  (cytosol)

14. 1,1-Dichloroethylene epoxide:glutathione R-transferase, EC 2.5.1.18
   GSH + 2,2-Dichlorooxirane <-> H+ + Cl- + 2-(S-Glutathionyl)acetyl chloride  (cytosol)

15. Chloroacetyl chloride:glutathione R-transferase, EC 2.5.1.18
   GSH + Chloroacetyl chloride <-> H+ + Cl- + S-(2-Chloroacetyl)glutathione  (cytosol)

16. Trichloroethene:glutathione R-transferase, EC 2.5.1.18
   GSH + TCE <-> H+ + Cl- + DCVG  (cytosol)

17. 2-(S-Glutathionyl)acetyl chloride:glutathione R-transferase, EC 2.5.1.18
   GSH + 2-(S-Glutathionyl)acetyl chloride <-> H+ + Cl- + 2-(S-Glutathionyl)acetyl glutathione  (cytosol)

18. 1,2-Dibromoethane:glutathione R-transferase, EC 2.5.1.18
   GSH + 1,2-Dibromoethane <-> H+ + 2 HBr + Glutathione episulfonium ion  (cytosol)

19. 2-Bromoacetaldehyde:glutathione R-transferase, EC 2.5.1.18
   GSH + 2-Bromoacetaldehyde <-> H+ + HBr + S-(Formylmethyl)glutathione  (cytosol)

20. UDP-glucuronate beta-D-glucuronosyltransferase, EC 2.4.1.17
   UDPglucuronate + Trichloroethanol <-> UDP + Urochloralic acid  (cytosol)